Model Exported from COBRA Toolbox (emilpaulitz/PCM): MetaCyc:Calvin-Benson-Bassham cycle
Organism: Arabidopsis thaliana
11 reactions and 31 genes.

reaction | equation | compartment | EC | gene rule | PMID
D-Fructose-1,6-bisphosphate 1-phosphohydrolase | H2O, water + Fructose 1,6-bisphosphate -> Orthophosphate + 2 H+, proton + D-Fructose 6-phosphate | chloroplast | 3.1.3.11 | GH714_008984 | -
D-glyceraldehyde-3-phosphate:NADP+ oxidoreductase (phosphorylating) | NADPH + H+, proton + 3-Phospho-D-glyceroyl phosphate -> NADP+ + Orthophosphate + Glyceraldehyde 3-phosphate | chloroplast | 1.2.1.13, 1.2.1.59 | (GAPA-2 [At1g12900] and lcl_JAAGAX010000001.1_prot_KAF2324802.1_841) or (lcl_JAAGAX010000001.1_prot_KAF2324802.1_841 and GAPA [At3g26650]) | -
D-glyceraldehyde-3-phosphate aldose-ketose-isomerase | Glyceraldehyde 3-phosphate <-> Dihydroxyacetone phosphate | chloroplast | 5.3.1.1 | GH714_030890 or GH714_031114 or lcl_JAAGAX010000002.1_prot_KAF2322796.1_1467 | -
D-fructose-1,6-bisphosphate D-glyceraldehyde-3-phosphate-lyase (glycerone-phosphate-forming) | Fructose 1,6-bisphosphate <-> 4 H+, proton + Dihydroxyacetone phosphate + Glyceraldehyde 3-phosphate | chloroplast | 4.1.2.13 | GH714_031046 or GH714_031099 or GH714_041138 or lcl_JAAGAX010000002.1_prot_KAF2322813.1_1499 or lcl_JAAGAX010000002.1_prot_KAF2322822.1_1508 or lcl_JAAGAX010000004.1_prot_KAF2317823.1_67 | -
D-Fructose 6-phosphate:D-glyceraldehyde-3-phosphate glycolaldehyde transferase | D-Fructose 6-phosphate + Glyceraldehyde 3-phosphate <-> 2 H+, proton + Xylulose 5-phosphate + Erythrose 4-phosphate | chloroplast | 2.2.1.1 | - | -
D-Ribulose-5-phosphate 3-epimerase | Ribulose 5-phosphate <-> Xylulose 5-phosphate | chloroplast | 5.1.3.1 | GH714_021594 or lcl_JAAGAX010000006.1_prot_KAF2311300.1_881 | -
sedoheptulose 1,7-bisphosphate D-glyceraldehyde-3-phosphate-lyase | Sedoheptulose 1,7-bisphosphate <-> Dihydroxyacetone phosphate + Erythrose 4-phosphate | chloroplast | 4.1.2.13 | GH714_031046 or GH714_031099 or GH714_041138 or lcl_JAAGAX010000002.1_prot_KAF2322813.1_1499 or lcl_JAAGAX010000002.1_prot_KAF2322822.1_1508 or lcl_JAAGAX010000004.1_prot_KAF2317823.1_67 | -
Sedoheptulose 1,7-bisphosphate 1-phosphohydrolase | H2O, water + Sedoheptulose 1,7-bisphosphate -> Orthophosphate + Sedoheptulose 7-phosphate | chloroplast | 3.1.3.11, 3.1.3.37 | lcl_JAAGAX010000003.1_prot_KAF2319011.1_2575 or lcl_JAAGAX010000013.1_prot_KAF2296215.1_232 | -
Ru5P kinase | Adenosine 5-triphosphate + Ribulose 5-phosphate -> Adenosine 5-diphosphate + H+, proton + Ribulose 1,5-bisphosphate | chloroplast | 2.7.1.19 | GH714_021803 or lcl_JAAGAX010000007.1_prot_KAF2308844.1_162 or lcl_JAAGAX010000007.1_prot_KAF2308848.1_158 | -
ATP:3-phospho-D-glycerate 1-phosphotransferase | Adenosine 5-triphosphate + 3-Phosphoglycerate <-> Adenosine 5-diphosphate + 3-Phospho-D-glyceroyl phosphate | chloroplast | 2.7.2.3 | GH714_039580 or lcl_JAAGAX010000004.1_prot_KAF2317691.1_635 or lcl_JAAGAX010000006.1_prot_KAF2309315.1_501 or lcl_JAAGAX010000006.1_prot_KAF2309316.1_502 or lcl_JAAGAX010000006.1_prot_KAF2309327.1_509 or lcl_JAAGAX010000006.1_prot_KAF2311261.1_3347 | -
RuBisCO | H2O, water + CO2, carbon dioxide + Ribulose 1,5-bisphosphate -> 2 H+, proton + 2 3-Phosphoglycerate + rubisco carboxylation/oxygenation constraint | chloroplast | 4.1.1.39 | (rbcL_GeneID:10351912_ribulose and RBCS1A [At1g67090]) or (rbcL_GeneID:10351912_ribulose and RBCS3B [At5g38410]) or (rbcL_GeneID:10351912_ribulose and RBCS2B [At5g38420]) or (rbcL_GeneID:10351912_ribulose and RBCS1B [At5g38430]) | -